One subsystem of AGORA2 Lactobacillus ruminis SPM0211, a genome-scale metabolic model of Lactobacillus ruminis SPM0211, version 2.01: 137 reactions and 118 genes.
Reactions are grouped by the subsystem they have in other AGORA2 strains.

1. 4-aminobenzoic acid transport via proton symport
   4-Aminobenzoate [extracellular] + H+ [extracellular] -> 4-Aminobenzoate [cytoplasm] + H+ [cytoplasm]

2. Acetaldehyde Reversible Transport
   Acetaldehyde [extracellular] <-> Acetaldehyde [cytoplasm]

3. N-Acetyl-D-glucosamine transport via PEP:Pyr PTS, EC 2.7.1.69
   N-acetyl-D-glucosamine [extracellular] + Phosphoenolpyruvate [cytoplasm] -> N-acetyl-D-glucosamine 6-phosphate(2-) [cytoplasm] + Pyruvate [cytoplasm]
   Genes: unknown genes and LRU_RS07815 and unknown gene

4. acetate transporter
   Acetate [extracellular] <-> Acetate [cytoplasm]

5. adenine transport in via proton symport
   Adenine [extracellular] + H+ [extracellular] -> Adenine [cytoplasm] + H+ [cytoplasm]

6. L-alanyl-L-aspartate transport via ABC system
   L-alanyl-L-aspartate [extracellular] + ATP [cytoplasm] + H2O [cytoplasm] -> ADP [cytoplasm] + L-alanyl-L-aspartate [cytoplasm] + H+ [cytoplasm] + phosphate [cytoplasm]
   Genes: LRU_RS06210 or LRU_RS04575 or LRU_RS06220 or LRU_RS04585 or LRU_RS06215 or LRU_RS04570 or LRU_RS04590 or LRU_RS00900 or LRU_RS07750 or LRU_RS03885 or LRU_RS06280 or LRU_RS04170 or LRU_RS00515 or LRU_RS07740

7. L-alanyl-L-glutamine transport via ABC system
   L-alanyl-L-glutamine [extracellular] + ATP [cytoplasm] + H2O [cytoplasm] -> ADP [cytoplasm] + L-alanyl-L-glutamine [cytoplasm] + H+ [cytoplasm] + phosphate [cytoplasm]
   Genes: LRU_RS06210 or LRU_RS04575 or LRU_RS06220 or LRU_RS04585 or LRU_RS04570 or LRU_RS06215 or LRU_RS00900 or LRU_RS04590 or LRU_RS07750 or LRU_RS06280 or LRU_RS03885 or LRU_RS04170 or LRU_RS00515 or LRU_RS07740

8. L-alanyl-L-glutamate transport via ABC system
   L-alanyl-L-glutamate [extracellular] + ATP [cytoplasm] + H2O [cytoplasm] -> ADP [cytoplasm] + L-alanyl-L-glutamate [cytoplasm] + H+ [cytoplasm] + phosphate [cytoplasm]
   Genes: LRU_RS04575 or LRU_RS06210 or LRU_RS06220 or LRU_RS04585 or LRU_RS04570 or LRU_RS06215 or LRU_RS04590 or LRU_RS00900 or LRU_RS07750 or LRU_RS06280 or LRU_RS03885 or LRU_RS04170 or LRU_RS07740 or LRU_RS00515

9. L-alanylglycine transport via ABC system
   L-alanylglycine [extracellular] + ATP [cytoplasm] + H2O [cytoplasm] -> ADP [cytoplasm] + L-alanylglycine [cytoplasm] + H+ [cytoplasm] + phosphate [cytoplasm]
   Genes: LRU_RS04575 or LRU_RS06210 or LRU_RS06220 or LRU_RS04585 or LRU_RS04570 or LRU_RS06215 or LRU_RS00515 or LRU_RS07740 or LRU_RS04170 or LRU_RS07750 or LRU_RS03885 or LRU_RS06280 or LRU_RS04590 or LRU_RS00900

10. L-alanyl-L-histidine transport via ABC system
   L-alanyl-L-histidine [extracellular] + ATP [cytoplasm] + H2O [cytoplasm] -> ADP [cytoplasm] + L-alanyl-L-histidine [cytoplasm] + H+ [cytoplasm] + phosphate [cytoplasm]
   Genes: LRU_RS04575 or LRU_RS06210 or LRU_RS04585 or LRU_RS06220 or LRU_RS06215 or LRU_RS04570 or LRU_RS04590 or LRU_RS00900 or LRU_RS06280 or LRU_RS03885 or LRU_RS07750 or LRU_RS04170 or LRU_RS07740 or LRU_RS00515

11. L-alanyl-L-leucine transport via ABC system
   L-alanyl-L-leucine [extracellular] + ATP [cytoplasm] + H2O [cytoplasm] -> ADP [cytoplasm] + L-alanyl-L-leucine [cytoplasm] + H+ [cytoplasm] + phosphate [cytoplasm]
   Genes: LRU_RS06210 or LRU_RS04575 or LRU_RS06220 or LRU_RS04585 or LRU_RS04570 or LRU_RS06215 or LRU_RS04170 or LRU_RS00515 or LRU_RS07740 or LRU_RS04590 or LRU_RS00900 or LRU_RS07750 or LRU_RS03885 or LRU_RS06280

12. Transport of Alanine via Pat4
   L-alanine [extracellular] <-> L-alanine [cytoplasm]
   Genes: 1040964.3.80.peg or 1040964.3.718.peg or 1040964.3.1020.peg or 1040964.3.1235.peg

13. L-alanyl-L-threonine transport via ABC system
   L-alanyl-L-threonine [extracellular] + ATP [cytoplasm] + H2O [cytoplasm] -> ADP [cytoplasm] + L-alanyl-L-threonine [cytoplasm] + H+ [cytoplasm] + phosphate [cytoplasm]
   Genes: LRU_RS04575 or LRU_RS06210 or LRU_RS06220 or LRU_RS04585 or LRU_RS04570 or LRU_RS06215 or LRU_RS04170 or LRU_RS00515 or LRU_RS07740 or LRU_RS00900 or LRU_RS04590 or LRU_RS07750 or LRU_RS03885 or LRU_RS06280

14. L-alanine transport in via proton symport
   L-alanine [extracellular] + H+ [extracellular] -> L-alanine [cytoplasm] + H+ [cytoplasm]

15. Allatoin transport in via proton symport
   Allantoin [extracellular] + H+ [extracellular] <-> Allantoin [cytoplasm] + H+ [cytoplasm]
   Genes: LRU_RS07090

16. arbutin transport via PEP:Pyr PTS
   Arbutin [extracellular] + Phosphoenolpyruvate [cytoplasm] -> Arbutin 6-phosphate [cytoplasm] + Pyruvate [cytoplasm]
   Genes: LRU_RS03640 and LRU_RS07815 and LRU_RS03640 and unknown gene and LRU_RS03640

17. L-arabinose transport via ABC system, EC 3.6.3.17
   L-arabinose [extracellular] + ATP [cytoplasm] + H2O [cytoplasm] -> ADP [cytoplasm] + L-arabinose [cytoplasm] + H+ [cytoplasm] + phosphate [cytoplasm]
   Genes: LRU_RS04080

18. L-arginine transport via ABC system, EC 3.6.3.21
   L-arginine [extracellular] + ATP [cytoplasm] + H2O [cytoplasm] -> ADP [cytoplasm] + L-arginine [cytoplasm] + H+ [cytoplasm] + phosphate [cytoplasm]
   Genes: 1040964.3.747_30.peg

19. arsenobetaine transport in via proton symport
   Arsenobetaine [extracellular] + H+ [extracellular] <-> Arsenobetaine [cytoplasm] + H+ [cytoplasm]
   Genes: LRU_RS05460

20. L-asparagine reversible transport via proton symport
   L-asparagine [extracellular] + H+ [extracellular] <-> L-asparagine [cytoplasm] + H+ [cytoplasm]

21. L-aspartate reversible transport via proton symport
   L-aspartate [extracellular] + H+ [extracellular] <-> L-aspartate [cytoplasm] + H+ [cytoplasm]

22. Biotin transport via ABC system
   ATP [cytoplasm] + Biotin [extracellular] + H2O [cytoplasm] -> ADP [cytoplasm] + Biotin [cytoplasm] + H+ [cytoplasm] + phosphate [cytoplasm]
   Genes: 1040964.3.1804_16.peg

23. Benzamide transport via proton symport
   Benzamide [extracellular] + H+ [extracellular] <-> Benzamide [cytoplasm] + H+ [cytoplasm]

24. beta-glucuronidase reaction product export Benzoate
   benzoate [cytoplasm] -> benzoate [extracellular]

25. Calcium transport via proton antiport, irreversible
   calcium(2+) [extracellular] + H+ [cytoplasm] -> calcium(2+) [cytoplasm] + H+ [extracellular]

26. cadmium transport out via ABC system, EC 3.6.3.3, 3.6.3.46
   ATP [cytoplasm] + Cadmium [cytoplasm] + H2O [cytoplasm] -> ADP [cytoplasm] + Cadmium [extracellular] + H+ [cytoplasm] + phosphate [cytoplasm]
   Genes: LRU_RS06455 or LRU_RS09050 or LRU_RS07595

27. cellobiose transport via PEPPyr PTS
   cellobiose [extracellular] + Phosphoenolpyruvate [cytoplasm] -> 6-Phospho-beta-D-glucosyl-(1,4)-D-glucose [cytoplasm] + Pyruvate [cytoplasm]
   Genes: ((LRU_RS06055 or LRU_RS07320) and (LRU_RS04510 or LRU_RS06065 or LRU_RS04470)) or LRU_RS06060 or LRU_RS07315

28. L-cysteinylglycine transport via ABC system
   ATP [cytoplasm] + L-cysteinylglycine [extracellular] + H2O [cytoplasm] -> ADP [cytoplasm] + L-cysteinylglycine [cytoplasm] + H+ [cytoplasm] + phosphate [cytoplasm]
   Genes: LRU_RS06210 or LRU_RS04575 or LRU_RS06220 or LRU_RS04585 or LRU_RS06215 or LRU_RS04570 or LRU_RS00515 or LRU_RS07740 or LRU_RS04170 or LRU_RS07750 or LRU_RS03885 or LRU_RS06280 or LRU_RS00900 or LRU_RS04590

29. CO2 Transporter via Diffusion
   CO2 [extracellular] <-> CO2 [cytoplasm]

30. cobalt transport in/out via permease (no H+)
   Co2+ [cytoplasm] <-> Co2+ [extracellular]
   Genes: LRU_RS00235

31. cytosine transport in via proton symport
   cytosine [extracellular] + H+ [extracellular] -> cytosine [cytoplasm] + H+ [cytoplasm]
   Genes: LRU_RS07090

32. L-cysteine reversible transport via proton symport
   L-cysteine [extracellular] + H+ [extracellular] <-> L-cysteine [cytoplasm] + H+ [cytoplasm]

33. D-Alanine Transport via Proton Symport
   D-alanine [extracellular] + H+ [extracellular] <-> D-alanine [cytoplasm] + H+ [cytoplasm]
   Genes: LRU_RS05865 or LRU_RS03505 or LRU_RS00435 or LRU_RS04905 or ((LRU_RS04905 or LRU_RS00435 or LRU_RS03505 or LRU_RS05865) and unknown gene)

34. Dextrin uptake via ABC transporter
   ATP [cytoplasm] + Dextrin [extracellular] + H2O [cytoplasm] -> ADP [cytoplasm] + Dextrin [cytoplasm] + H+ [cytoplasm] + phosphate [cytoplasm]

35. d_Serine transport via proton symport
   H+ [extracellular] + D-serine [extracellular] <-> H+ [cytoplasm] + D-serine [cytoplasm]
   Genes: LRU_RS05865 or LRU_RS00435 or LRU_RS03505 or LRU_RS04905

36. D-Lactate Transport via Proton Symport
   H+ [extracellular] + D-lactate [extracellular] <-> H+ [cytoplasm] + D-lactate [cytoplasm]

37. ethanol reversible transport via proton symport
   Ethanol [extracellular] + H+ [extracellular] <-> Ethanol [cytoplasm] + H+ [cytoplasm]

38. iron (II) transport via ABC system
   ATP [cytoplasm] + Fe2+ [extracellular] + H2O [cytoplasm] -> ADP [cytoplasm] + Fe2+ [cytoplasm] + H+ [cytoplasm] + phosphate [cytoplasm]
   Genes: WP_003693533.1 or LRU_RS00145

39. iron (III) transport via ABC system, EC 3.6.3.30
   ATP [cytoplasm] + Fe3+ [extracellular] + H2O [cytoplasm] -> ADP [cytoplasm] + Fe3+ [cytoplasm] + H+ [cytoplasm] + phosphate [cytoplasm]

40. formate transport via diffusion
   Formate [extracellular] <-> Formate [cytoplasm]

41. D-fructose transport via PEP:Pyr PTS
   D-Fructose [extracellular] + Phosphoenolpyruvate [cytoplasm] -> D-Fructose 1-phosphate [cytoplasm] + Pyruvate [cytoplasm]
   Genes: LRU_RS06760 and LRU_RS06760 and LRU_RS07815 and unknown gene and LRU_RS06760

42. Galactitol transport via PEP:Pyr PTS
   galactitol [extracellular] + Phosphoenolpyruvate [cytoplasm] -> Galactitol 1-phosphate [cytoplasm] + Pyruvate [cytoplasm]
   Genes: unknown genes and LRU_RS07815

43. D-galactose transport via ABC system, EC 3.6.3.17
   ATP [cytoplasm] + D-Galactose [extracellular] + H2O [cytoplasm] -> ADP [cytoplasm] + D-Galactose [cytoplasm] + H+ [cytoplasm] + phosphate [cytoplasm]

44. Galactose Transport (Uniport)
   D-Galactose [extracellular] <-> D-Galactose [cytoplasm]

45. D-glucosamine transport via PEP:Pyr PTS
   D-Glucosamine [extracellular] + Phosphoenolpyruvate [cytoplasm] -> D-Glucosamine 6-phosphate [cytoplasm] + Pyruvate [cytoplasm]
   Genes: unknown gene and LRU_RS07815

46. D-glucose transport via ABC system, EC 3.6.3.17
   ATP [cytoplasm] + D-glucose [extracellular] + H2O [cytoplasm] -> ADP [cytoplasm] + D-glucose [cytoplasm] + H+ [cytoplasm] + phosphate [cytoplasm]
   Genes: LRU_RS04080

47. D-glucose transport via PEP:Pyr PTS
   D-glucose [extracellular] + Phosphoenolpyruvate [cytoplasm] -> D-Glucose 6-phosphate [cytoplasm] + Pyruvate [cytoplasm]
   Genes: (unknown gene and LRU_RS07815 and unknown genes or (LRU_RS03645 and LRU_RS03645)

48. L-glutamate transport via proton symport, reversible
   L-glutamate [extracellular] + H+ [extracellular] <-> L-glutamate [cytoplasm] + H+ [cytoplasm]

49. Glycyl-L-asparagine transport via ABC system
   ATP [cytoplasm] + Glycyl-L-asparagine [extracellular] + H2O [cytoplasm] -> ADP [cytoplasm] + Glycyl-L-asparagine [cytoplasm] + H+ [cytoplasm] + phosphate [cytoplasm]
   Genes: LRU_RS04575 or LRU_RS06210 or LRU_RS04585 or LRU_RS06220 or LRU_RS06215 or LRU_RS04570 or LRU_RS07740 or LRU_RS00515 or LRU_RS04170 or LRU_RS06280 or LRU_RS03885 or LRU_RS07750 or LRU_RS04590 or LRU_RS00900

50. Glycyl-L-aspartate transport via ABC system
   ATP [cytoplasm] + Glycyl-L-aspartate [extracellular] + H2O [cytoplasm] -> ADP [cytoplasm] + Glycyl-L-aspartate [cytoplasm] + H+ [cytoplasm] + phosphate [cytoplasm]
   Genes: LRU_RS06210 or LRU_RS04575 or LRU_RS04585 or LRU_RS06220 or LRU_RS06215 or LRU_RS04570 or LRU_RS04170 or LRU_RS00515 or LRU_RS07740 or LRU_RS00900 or LRU_RS04590 or LRU_RS07750 or LRU_RS03885 or LRU_RS06280

51. Glycine betaine transport via proton symport, reversible
   glycine betaine [extracellular] + H+ [extracellular] <-> glycine betaine [cytoplasm] + H+ [cytoplasm]
   Genes: LRU_RS05460

52. sn-Glycerol 3-phosphate transport via ABC system, EC 3.6.3.20
   ATP [cytoplasm] + Glycerol 3-phosphate [extracellular] + H2O [cytoplasm] -> ADP [cytoplasm] + Glycerol 3-phosphate [cytoplasm] + H+ [cytoplasm] + phosphate [cytoplasm]
   Genes: LRU_RS04800 or LRU_RS04795 or LRU_RS04790

53. Gly-Cys ABC transporter
   ATP [cytoplasm] + Gly-Cys [extracellular] + H2O [cytoplasm] -> ADP [cytoplasm] + Gly-Cys [cytoplasm] + H+ [cytoplasm] + phosphate [cytoplasm]
   Genes: LRU_RS04575 or LRU_RS06210 or LRU_RS04585 or LRU_RS06220 or LRU_RS06215 or LRU_RS04570 or LRU_RS00515 or LRU_RS07740 or LRU_RS04170 or LRU_RS03885 or LRU_RS06280 or LRU_RS07750 or LRU_RS04590 or LRU_RS00900

54. Glycerol Transport via Channel
   Glycerol [cytoplasm] <-> Glycerol [extracellular]
   Genes: LRU_RS05705

55. Glycyl-L-glutamine transport via ABC system
   ATP [cytoplasm] + Glycyl-L-glutamine [extracellular] + H2O [cytoplasm] -> ADP [cytoplasm] + Glycyl-L-glutamine [cytoplasm] + H+ [cytoplasm] + phosphate [cytoplasm]
   Genes: LRU_RS04575 or LRU_RS06210 or LRU_RS06220 or LRU_RS04585 or LRU_RS06215 or LRU_RS04570 or LRU_RS00900 or LRU_RS04590 or LRU_RS03885 or LRU_RS06280 or LRU_RS07750 or LRU_RS04170 or LRU_RS00515 or LRU_RS07740

56. Glycyl-L-glutamate transport via ABC system
   ATP [cytoplasm] + Glycyl-L-glutamate [extracellular] + H2O [cytoplasm] -> ADP [cytoplasm] + Glycyl-L-glutamate [cytoplasm] + H+ [cytoplasm] + phosphate [cytoplasm]
   Genes: LRU_RS06210 or LRU_RS04575 or LRU_RS04585 or LRU_RS06220 or LRU_RS04570 or LRU_RS06215 or LRU_RS00900 or LRU_RS04590 or LRU_RS07750 or LRU_RS03885 or LRU_RS06280 or LRU_RS04170 or LRU_RS07740 or LRU_RS00515

57. Transport of Glycylleucine by the Apical Pept1 Amino Acid Transporters
   Glycylleucine [extracellular] + H+ [extracellular] -> Glycylleucine [cytoplasm] + H+ [cytoplasm]
   Genes: LRU_RS06210 or LRU_RS04575 or LRU_RS06220 or LRU_RS04585 or LRU_RS04570 or LRU_RS06215 or LRU_RS04170 or LRU_RS00515 or LRU_RS07740 or LRU_RS04590 or LRU_RS00900 or LRU_RS07750 or LRU_RS03885 or LRU_RS06280

58. Glycyl-L-methionine transport via ABC system
   ATP [cytoplasm] + Glycyl-L-methionine [extracellular] + H2O [cytoplasm] -> ADP [cytoplasm] + Glycyl-L-methionine [cytoplasm] + H+ [cytoplasm] + phosphate [cytoplasm]
   Genes: LRU_RS06210 or LRU_RS04575 or LRU_RS04585 or LRU_RS06220 or LRU_RS06215 or LRU_RS04570 or LRU_RS04170 or LRU_RS00515 or LRU_RS07740 or LRU_RS00900 or LRU_RS04590 or LRU_RS07750 or LRU_RS03885 or LRU_RS06280

59. Glycyl-L-phenylalanine transport via ABC system
   ATP [cytoplasm] + Glycylphenylalanine [extracellular] + H2O [cytoplasm] -> ADP [cytoplasm] + Glycylphenylalanine [cytoplasm] + H+ [cytoplasm] + phosphate [cytoplasm]
   Genes: LRU_RS04575 or LRU_RS06210 or LRU_RS04585 or LRU_RS06220 or LRU_RS04570 or LRU_RS06215 or LRU_RS00515 or LRU_RS07740 or LRU_RS04170 or LRU_RS06280 or LRU_RS03885 or LRU_RS07750 or LRU_RS00900 or LRU_RS04590

60. Glycyl-L-proline transport via ABC system
   ATP [cytoplasm] + Glycylproline [extracellular] + H2O [cytoplasm] -> ADP [cytoplasm] + Glycylproline [cytoplasm] + H+ [cytoplasm] + phosphate [cytoplasm]
   Genes: LRU_RS06210 or LRU_RS04575 or LRU_RS06220 or LRU_RS04585 or LRU_RS06215 or LRU_RS04570 or LRU_RS04590 or LRU_RS00900 or LRU_RS07750 or LRU_RS03885 or LRU_RS06280 or LRU_RS04170 or LRU_RS00515 or LRU_RS07740

61. Glycyl-L-tyrosine transport via ABC system
   ATP [cytoplasm] + Glycyl-L-tyrosine [extracellular] + H2O [cytoplasm] -> ADP [cytoplasm] + Glycyl-L-tyrosine [cytoplasm] + H+ [cytoplasm] + phosphate [cytoplasm]
   Genes: LRU_RS04575 or LRU_RS06210 or LRU_RS06220 or LRU_RS04585 or LRU_RS04570 or LRU_RS06215 or LRU_RS04590 or LRU_RS00900 or LRU_RS07750 or LRU_RS03885 or LRU_RS06280 or LRU_RS04170 or LRU_RS07740 or LRU_RS00515

62. Glycine Reversible Transport via Proton Symport
   Glycine [extracellular] + H+ [extracellular] <-> Glycine [cytoplasm] + H+ [cytoplasm]
   Genes: 1040964.3.1020_7.peg or 1040964.3.1235_7.peg or 1040964.3.718_7.peg or 1040964.3.80_7.peg

63. guanine transport in via proton symport
   Guanine [extracellular] + H+ [extracellular] -> Guanine [cytoplasm] + H+ [cytoplasm]

64. H2O Transport via Diffusion
   H2O [extracellular] <-> H2O [cytoplasm]

65. Heme transport via ABC system, EC 3.6.3.41
   ATP [cytoplasm] + H2O [cytoplasm] + Protoheme [extracellular] -> ADP [cytoplasm] + H+ [cytoplasm] + Protoheme [cytoplasm] + phosphate [cytoplasm]

66. Mercury (Hg+2) ABC transporter
   ATP [cytoplasm] + H2O [cytoplasm] + Hg2+ [cytoplasm] -> ADP [cytoplasm] + H+ [cytoplasm] + Hg2+ [extracellular] + phosphate [cytoplasm]
   Genes: LRU_RS07595 or LRU_RS09050 or LRU_RS06455

67. L-histidine reversible transport via proton symport
   H+ [extracellular] + L-histidine [extracellular] <-> H+ [cytoplasm] + L-histidine [cytoplasm]

68. Hydroxymethylpyrimidine transport via ABC
   4-Amino-5-hydroxymethyl-2-methylpyrimidine [extracellular] + ATP [cytoplasm] + H2O [cytoplasm] -> 4-Amino-5-hydroxymethyl-2-methylpyrimidine [cytoplasm] + ADP [cytoplasm] + H+ [cytoplasm] + phosphate [cytoplasm]
   Genes: 1040964.3.967_26.peg or 1040964.3.968_29.peg

69. Hypoxanthine Transport
   Hypoxanthine [extracellular] <-> Hypoxanthine [cytoplasm]
   Genes: LRU_RS07055

70. L-isoleucine transport via ABC system
   ATP [cytoplasm] + H2O [cytoplasm] + L-isoleucine [extracellular] -> ADP [cytoplasm] + H+ [cytoplasm] + L-isoleucine [cytoplasm] + phosphate [cytoplasm]
   Genes: 1040964.3.1002_22.peg or 1040964.3.1003_23.peg or 1040964.3.1004_26.peg or 1040964.3.1005_25.peg or 1040964.3.1006_24.peg

71. L-isoleucine reversible transport via proton symport
   H+ [extracellular] + L-isoleucine [extracellular] <-> H+ [cytoplasm] + L-isoleucine [cytoplasm]
   Genes: LRU_RS04920

72. Transport of L-Isoleucine  via Sodium Symport
   L-isoleucine [extracellular] + Sodium [extracellular] -> L-isoleucine [cytoplasm] + Sodium [cytoplasm]
   Genes: 1040964.3.1023_27.peg

73. Lactulose transport via proton symport
   H+ [extracellular] + Lactulose [extracellular] <-> H+ [cytoplasm] + Lactulose [cytoplasm]

74. Lactose transport via PEP:Pyr PTS, EC 2.8.3.1
   Lactose [extracellular] + Phosphoenolpyruvate [cytoplasm] -> Lactose 6-phosphate [cytoplasm] + Pyruvate [cytoplasm]
   Genes: LRU_RS03910 or LRU_RS03905 or LRU_RS03910

75. L-leucine transport via ABC system
   ATP [cytoplasm] + H2O [cytoplasm] + L-leucine [extracellular] -> ADP [cytoplasm] + H+ [cytoplasm] + L-leucine [cytoplasm] + phosphate [cytoplasm]
   Genes: 1040964.3.1002_22.peg or 1040964.3.1003_23.peg or 1040964.3.1004_26.peg or 1040964.3.1005_25.peg or 1040964.3.1006_24.peg

76. L-leucine reversible transport via proton symport
   H+ [extracellular] + L-leucine [extracellular] <-> H+ [cytoplasm] + L-leucine [cytoplasm]
   Genes: LRU_RS04920

77. Transport of L-Leucine via Sodium Symport
   L-leucine [extracellular] + Sodium [extracellular] -> L-leucine [cytoplasm] + Sodium [cytoplasm]
   Genes: 1040964.3.1023_27.peg

78. L-Lactate Reversible Transport via Proton Symport
   H+ [extracellular] + L-lactate [extracellular] <-> H+ [cytoplasm] + L-lactate [cytoplasm]

79. maltohexaose transport via ABC system
   ATP [cytoplasm] + H2O [cytoplasm] + Maltohexaose [extracellular] -> ADP [cytoplasm] + H+ [cytoplasm] + Maltohexaose [cytoplasm] + phosphate [cytoplasm]
   Genes: LRU_RS03700 or LRU_RS03705 or LRU_RS03690

80. Maltotriose transport via ABC system, EC 3.6.3
   ATP [cytoplasm] + H2O [cytoplasm] + maltotriose [extracellular] -> ADP [cytoplasm] + H+ [cytoplasm] + maltotriose [cytoplasm] + phosphate [cytoplasm]
   Genes: LRU_RS03690 and LRU_RS03700 and unknown gene and LRU_RS03705

81. maltose transport via ABC system, EC 3.6.3.19
   ATP [cytoplasm] + H2O [cytoplasm] + Maltose [extracellular] -> ADP [cytoplasm] + H+ [cytoplasm] + Maltose [cytoplasm] + phosphate [cytoplasm]
   Genes: LRU_RS04080 or (LRU_RS03705 and LRU_RS03690 and LRU_RS03700)

82. maltose transport via PEP:Pyr PTS
   Maltose [extracellular] + Phosphoenolpyruvate [cytoplasm] -> Maltose 6-phosphate [cytoplasm] + Pyruvate [cytoplasm]
   Genes: LRU_RS07815 and LRU_RS03645 and LRU_RS03645 and unknown gene

83. mannotriose transport via ABC transporter
   ATP [cytoplasm] + H2O [cytoplasm] + mannotriose (beta-1,4) [extracellular] -> ADP [cytoplasm] + H+ [cytoplasm] + mannotriose (beta-1,4) [cytoplasm] + phosphate [cytoplasm]

84. mannose transport via ABC transporter
   ATP [cytoplasm] + H2O [cytoplasm] + D-Mannose [extracellular] -> ADP [cytoplasm] + H+ [cytoplasm] + D-Mannose [cytoplasm] + phosphate [cytoplasm]

85. D-mannose transport via PEP:Pyr PTS
   D-Mannose [extracellular] + Phosphoenolpyruvate [cytoplasm] -> D-Mannose 6-phosphate [cytoplasm] + Pyruvate [cytoplasm]
   Genes: LRU_RS07780 or (LRU_RS07815 and (LRU_RS07765 or LRU_RS07770) and LRU_RS07775 and (LRU_RS07770 or LRU_RS07765 or LRU_RS08565) and unknown gene)

86. melibiose transport via ABC system (import)
   ATP [cytoplasm] + H2O [cytoplasm] + Melibiose [extracellular] -> ADP [cytoplasm] + H+ [cytoplasm] + Melibiose [cytoplasm] + phosphate [cytoplasm]

87. L-methionyl-L-alanine transport via ABC system
   ATP [cytoplasm] + H2O [cytoplasm] + L-methionyl-L-alanine [extracellular] -> ADP [cytoplasm] + H+ [cytoplasm] + L-methionyl-L-alanine [cytoplasm] + phosphate [cytoplasm]
   Genes: LRU_RS04575 or LRU_RS06210 or LRU_RS06220 or LRU_RS04585 or LRU_RS04570 or LRU_RS06215 or LRU_RS04590 or LRU_RS00900 or LRU_RS03885 or LRU_RS06280 or LRU_RS07750 or LRU_RS04170 or LRU_RS00515 or LRU_RS07740

88. D-methionine transport via ABC system
   ATP [cytoplasm] + H2O [cytoplasm] + D-Methionine [extracellular] -> ADP [cytoplasm] + H+ [cytoplasm] + D-Methionine [cytoplasm] + phosphate [cytoplasm]
   Genes: unknown gene and (LRU_RS05030 or LRU_RS04775) and (LRU_RS05035 or LRU_RS04765 or WP_003691916.1)

89. L-methionine S-oxide transport via ABC system
   ATP [cytoplasm] + H2O [cytoplasm] + L-Methionine Sulfoxide [extracellular] -> ADP [cytoplasm] + H+ [cytoplasm] + L-Methionine Sulfoxide [cytoplasm] + phosphate [cytoplasm]
   Genes: unknown gene and (LRU_RS05035 or LRU_RS04765 or WP_003691916.1) and (LRU_RS05030 or LRU_RS04775)

90. L-methionine R-oxide transport via ABC system
   ATP [cytoplasm] + H2O [cytoplasm] + L-methionine-R-sulfoxide [extracellular] -> ADP [cytoplasm] + H+ [cytoplasm] + L-methionine-R-sulfoxide [cytoplasm] + phosphate [cytoplasm]
   Genes: unknown gene and (LRU_RS05030 or LRU_RS04775) and (LRU_RS04765 or WP_003691916.1 or LRU_RS05035)

91. L-methionine transport via ABC system
   ATP [cytoplasm] + H2O [cytoplasm] + L-methionine [extracellular] -> ADP [cytoplasm] + H+ [cytoplasm] + L-methionine [cytoplasm] + phosphate [cytoplasm]
   Genes: 1040964.3.1054_23.peg or 1040964.3.1056_25.peg or 1040964.3.987_25.peg or 1040964.3.988_23.peg or 1040964.3.989_24.peg

92. Menaquinone secretion (menaquinone 7)
   Menaquinone 7 [extracellular] -> Menaquinone 7 [cytoplasm]

93. mannitol transport via PEP:Pyr PTS
   D-Mannitol [extracellular] + Phosphoenolpyruvate [cytoplasm] -> D-Mannitol 1-phosphate [cytoplasm] + Pyruvate [cytoplasm]
   Genes: LRU_RS07815 and unknown genes

94. manganese transport in via proton symport
   H+ [extracellular] + Mn2+ [extracellular] -> H+ [cytoplasm] + Mn2+ [cytoplasm]
   Genes: LRU_RS02230

95. Nicotinic acid transport by proton symport reversible
   H+ [cytoplasm] + Nicotinate [cytoplasm] <-> H+ [extracellular] + Nicotinate [extracellular]

96. Transport of Ammonium ion, EC 3.2.1.18
   Ammonium [extracellular] <-> Ammonium [cytoplasm]

97. O2 transport in via diffusion
   O2 [extracellular] -> O2 [cytoplasm]

98. Lead (Pb+2) ABC transporter
   ATP [cytoplasm] + H2O [cytoplasm] + Lead [cytoplasm] -> ADP [cytoplasm] + H+ [cytoplasm] + Lead [extracellular] + phosphate [cytoplasm]
   Genes: LRU_RS06455 or LRU_RS09050 or LRU_RS07595

99. L-phenylalanine reversible transport via proton symport
   H+ [extracellular] + L-phenylalanine [extracellular] <-> H+ [cytoplasm] + L-phenylalanine [cytoplasm]

100. phosphate transport via ABC system, EC 3.6.3.27
   ATP [cytoplasm] + H2O [cytoplasm] + phosphate [extracellular] -> ADP [cytoplasm] + H+ [cytoplasm] + 2 phosphate [cytoplasm]
   Genes: (LRU_RS10100 or LRU_RS05575) and (LRU_RS05590 or LRU_RS10090 or LRU_RS05585 or LRU_RS10085) and (LRU_RS05580 or LRU_RS10095) and (LRU_RS05570 or LRU_RS07390 or LRU_RS10105)

101. Pantothenate transport via ECF transporter
   ATP [cytoplasm] + H2O [cytoplasm] + (R)-Pantothenate [extracellular] -> ADP [cytoplasm] + H+ [cytoplasm] + phosphate [cytoplasm] + (R)-Pantothenate [cytoplasm]
   Genes: 1040964.3.1920.peg

102. L-Proline Reversible Transport via Proton Symport
   H+ [extracellular] + L-proline [extracellular] <-> H+ [cytoplasm] + L-proline [cytoplasm]

103. Putrescine-ABC transport, EC 3.6.3.31
   ATP [cytoplasm] + H2O [cytoplasm] + Putrescine [extracellular] -> ADP [cytoplasm] + H+ [cytoplasm] + phosphate [cytoplasm] + Putrescine [cytoplasm]
   Genes: LRU_RS07685 and LRU_RS07680 and unknown genes and LRU_RS07675 and LRU_RS07670 and unknown gene

104. Pyridoxamine transport via ECF transporter
   ATP [cytoplasm] + H2O [cytoplasm] + Pyridoxamine [extracellular] -> ADP [cytoplasm] + H+ [cytoplasm] + phosphate [cytoplasm] + Pyridoxamine [cytoplasm]

105. Pyridoxine transport via ECF transporter
   ATP [cytoplasm] + H2O [cytoplasm] + Pyridoxine [extracellular] -> ADP [cytoplasm] + H+ [cytoplasm] + phosphate [cytoplasm] + Pyridoxine [cytoplasm]
   Genes: 1040964.3.1478_17.peg

106. Ubiquinone-8 uptake via ABC transporter
   ATP [cytoplasm] + H2O [cytoplasm] + Ubiquinone-8 [extracellular] -> ADP [cytoplasm] + H+ [cytoplasm] + phosphate [cytoplasm] + Ubiquinone-8 [cytoplasm]

107. raffinose transport via ABC system (import)
   ATP [cytoplasm] + H2O [cytoplasm] + Raffinose [extracellular] -> ADP [cytoplasm] + H+ [cytoplasm] + phosphate [cytoplasm] + Raffinose [cytoplasm]

108. riboflavin transport in via proton symport reversible
   H+ [extracellular] + Riboflavin [extracellular] <-> H+ [cytoplasm] + Riboflavin [cytoplasm]
   Genes: LRU_RS02235

109. Riboflavin Transport (ATP Dependent)
   ATP [cytoplasm] + H2O [cytoplasm] + Riboflavin [extracellular] -> ADP [cytoplasm] + H+ [cytoplasm] + phosphate [cytoplasm] + Riboflavin [cytoplasm]
   Genes: 1040964.3.455.peg

110. salicin transport via PEP:Pyr PTS
   Phosphoenolpyruvate [cytoplasm] + Salicin [extracellular] -> Pyruvate [cytoplasm] + Salicin 6-phosphate [cytoplasm]
   Genes: LRU_RS03640 and LRU_RS03640 and unknown gene and LRU_RS03640 and LRU_RS07815

111. D sorbitol transport via PEPPyr PTS
   Phosphoenolpyruvate [cytoplasm] + D-glucitol [extracellular] -> Pyruvate [cytoplasm] + D-Sorbitol 6-phosphate [cytoplasm]
   Genes: LRU_RS07815 and unknown genes and LRU_RS00250 and unknown gene

112. L-serine reversible transport via proton symport
   H+ [extracellular] + L-serine [extracellular] <-> H+ [cytoplasm] + L-serine [cytoplasm]
   Genes: LRU_RS05865 or LRU_RS00435 or LRU_RS03505 or LRU_RS04905

113. sulfate transport in via proton symport
   H+ [extracellular] + sulfate [extracellular] <-> H+ [cytoplasm] + sulfate [cytoplasm]

114. spermidine transport via ABC system, EC 3.6.3.31
   ATP [cytoplasm] + H2O [cytoplasm] + Spermidine [extracellular] -> ADP [cytoplasm] + H+ [cytoplasm] + phosphate [cytoplasm] + Spermidine [cytoplasm]
   Genes: unknown gene and LRU_RS07670 and LRU_RS07675 and unknown genes and LRU_RS07680 and LRU_RS07685

115. stachyose transport via ABC system (import)
   ATP [cytoplasm] + H2O [cytoplasm] + Stachyose [extracellular] -> ADP [cytoplasm] + H+ [cytoplasm] + phosphate [cytoplasm] + Stachyose [cytoplasm]

116. succinate transport via proton symport
   H+ [extracellular] + Succinate [extracellular] <-> H+ [cytoplasm] + Succinate [cytoplasm]

117. sucrose transport via PEP:Pyr PTS, EC 2.7.1.69
   Phosphoenolpyruvate [cytoplasm] + Sucrose [extracellular] -> Pyruvate [cytoplasm] + Sucrose 6-phosphate [cytoplasm]
   Genes: unknown gene and LRU_RS03670 and LRU_RS03670 and LRU_RS07815

118. Thiamine Transport in via Proton Antiport
   H+ [cytoplasm] + Thiamin [extracellular] <-> H+ [extracellular] + Thiamin [cytoplasm]
   Genes: LRU_RS07090

119. L-threonine reversible transport via proton symport
   H+ [extracellular] + L-threonine [extracellular] <-> H+ [cytoplasm] + L-threonine [cytoplasm]

120. trehalose transport via PEP:Pyr PTS, EC 2.7.1.69
   Phosphoenolpyruvate [cytoplasm] + Trehalose [extracellular] -> Pyruvate [cytoplasm] + alpha,alpha-Trehalose 6-phosphate [cytoplasm]
   Genes: unknown genes and LRU_RS07815 and unknown gene

121. L-tyrosine reversible transport via proton symport
   H+ [extracellular] + L-tyrosine [extracellular] <-> H+ [cytoplasm] + L-tyrosine [cytoplasm]

122. uracil transport in via proton symport
   H+ [extracellular] + uracil [extracellular] -> H+ [cytoplasm] + uracil [cytoplasm]
   Genes: LRU_RS07090

123. Urea Transport via Facilitate Diffusion
   Urea [extracellular] <-> Urea [cytoplasm]
   Genes: LRU_RS03990

124. L-valine transport via ABC system
   ATP [cytoplasm] + H2O [cytoplasm] + L-valine [extracellular] -> ADP [cytoplasm] + H+ [cytoplasm] + phosphate [cytoplasm] + L-valine [cytoplasm]
   Genes: 1040964.3.1002_22.peg or 1040964.3.1003_23.peg or 1040964.3.1004_26.peg or 1040964.3.1005_25.peg or 1040964.3.1006_24.peg

125. L-valine reversible transport via proton symport
   H+ [extracellular] + L-valine [extracellular] <-> H+ [cytoplasm] + L-valine [cytoplasm]
   Genes: LRU_RS04920

126. L-Valine Transport in via Sodium Symport
   Sodium [extracellular] + L-valine [extracellular] -> Sodium [cytoplasm] + L-valine [cytoplasm]
   Genes: 1040964.3.1023_27.peg

127. xanthine transport in via proton symport
   H+ [extracellular] + Xanthine [extracellular] <-> H+ [cytoplasm] + Xanthine [cytoplasm]
   Genes: 1040964.3.1917.peg

128. zinc transport via ABC system, EC 3.6.3.5
   ATP [cytoplasm] + H2O [cytoplasm] + Zinc [extracellular] -> ADP [cytoplasm] + H+ [cytoplasm] + phosphate [cytoplasm] + Zinc [cytoplasm]
   Genes: LRU_RS03785 and LRU_RS03780 and LRU_RS03775

129. Major Facilitator(MFS) TCDB:2.A.1.14.6
   Chloride [extracellular] <-> Chloride [cytoplasm]

130. Copper transport via ABC system, EC 3.6.3.4
   ATP [cytoplasm] + Cu2+ [extracellular] + H2O [cytoplasm] -> ADP [cytoplasm] + Cu2+ [cytoplasm] + H+ [cytoplasm] + phosphate [cytoplasm]
   Genes: LRU_RS06455 or WP_003696424.1 or LRU_RS09050 or LRU_RS07595

131. Copper export via ATPase, EC 3.6.3, 3.6.3.4
   ATP [cytoplasm] + Cu2+ [cytoplasm] + H2O [cytoplasm] -> ADP [cytoplasm] + Cu2+ [extracellular] + H+ [cytoplasm] + phosphate [cytoplasm]
   Genes: LRU_RS06455 or WP_003696424.1 or LRU_RS09050 or LRU_RS07595

132. Folate Transport by ABCa11
   ATP [cytoplasm] + Folate [cytoplasm] + H2O [cytoplasm] -> ADP [cytoplasm] + Folate [extracellular] + H+ [cytoplasm] + phosphate [cytoplasm]
   Genes: 1040964.3.2158_26.peg or 1040964.3.2159_27.peg or 1040964.3.2160_27.peg

133. Folate Transport via Proton Symport
   Folate [extracellular] + H+ [extracellular] <-> Folate [cytoplasm] + H+ [cytoplasm]

134. potassium transport via uniport reversible (facilitated diffusion)
   potassium [extracellular] <-> potassium [cytoplasm]

135. potassium proton antiporter irreversible
   H+ [extracellular] + potassium [cytoplasm] -> H+ [cytoplasm] + potassium [extracellular]
   Genes: LRU_RS06115 or LRU_RS00390 or LRU_RS00835 or LRU_RS00395

136. magnesium transport via ABC system, EC 3.6.3.2
   ATP [cytoplasm] + H2O [cytoplasm] + magnesium [extracellular] -> ADP [cytoplasm] + H+ [cytoplasm] + magnesium [cytoplasm] + phosphate [cytoplasm]

137. magnesium transport in/out via permease (no H+)
   magnesium [cytoplasm] <-> magnesium [extracellular]
   Genes: WP_003693572.1 or LRU_RS00235

Subsystem: Transport, extracellular